One subsystem of Bordetella_SEED_model (cristalzucsd/Achromobacter_xylosoxidans), a genome-scale metabolic model of Achromobacter: 7 reactions and 6 genes.
The model file names no subsystems; reactions are grouped by the subsystem or pathway that their identifiers have in BiGG, VMH, KEGG or MetaCyc, so a group may be only a fragment of its pathway.

- H2O + NAD + 3-Methylsalicylaldehyde <=> NADH + 2 H+ + 3-Methylsalicylate in the cytosol_0. rxn04723 (EC 1.2.1.-), encoded by fig|222.273.peg.2160.
- NAD + (2-Naphthyl)methanol <=> NADH + H+ + 2-Naphthaldehyde in the cytosol_0. 2 naphthylmethanol NAD plus oxidoreductase (EC 1.1.1.1), encoded by fig|222.273.peg.4820 or fig|222.273.peg.2360 or fig|222.273.peg.4225 or fig|222.273.peg.3134 or fig|222.273.peg.6042.
- H2O + NAD + 2-Naphthaldehyde <=> NADH + 2 H+ + 2-Naphthoic acid in the cytosol_0. rxn04737 (EC 1.2.1.-), encoded by fig|222.273.peg.2160.
- H2O + NAD + Salicylaldehyde <=> NADH + 2 H+ + SALC in the cytosol_0. salicylaldehyde:NAD+ oxidoreductase (EC 1.2.1.-, 1.2.1.65), encoded by fig|222.273.peg.2160.
- NAD + 1-Naphthalenemethanol <=> NADH + H+ + 1-Naphthaldehyde in the cytosol_0. 1 hydroxymethylnaphthalene NAD plus oxidoreductase (EC 1.1.1.1), encoded by fig|222.273.peg.3134 or fig|222.273.peg.4225 or fig|222.273.peg.6042 or fig|222.273.peg.2360 or fig|222.273.peg.4820.
- H2O + NAD + 1-Naphthaldehyde <=> NADH + 2 H+ + 1-Naphthoic acid in the cytosol_0. rxn04727 (EC 1.2.1.-), encoded by fig|222.273.peg.2160.
- H2O + NAD + 4-Hydroxymethylsalicylaldehyde <=> NADH + 2 H+ + 4-Hydroxymethylsalicylate in the cytosol_0. rxn04744 (EC 1.2.1.-), encoded by fig|222.273.peg.2160.

Genes: fig|222.273.peg.2160, fig|222.273.peg.4820, fig|222.273.peg.2360, fig|222.273.peg.4225, fig|222.273.peg.3134, fig|222.273.peg.6042

Subsystem: Naphthalene degradation